Pathway: Terpenoid backbone biosynthesis - Lactobacillus johnsonii FI9785
KEGG pathway ljf00900
Organism: Lactobacillus johnsonii FI9785 (Prokaryotes > Bacteria > Bacilli > Lactobacillus)
Genes are placed on KEGG's reference pathway by orthology. The organism may not use every step.
Class: Metabolism > Metabolism of terpenoids and polyketides

C10-C20 isoprenoid biosynthesis, bacteria (module M00364, complete in this genome)
1) Dimethylallyl diphosphate + Isopentenyl diphosphate => Geranyl diphosphate. Dimethylallyl diphosphate + Isopentenyl diphosphate <=> Diphosphate + Geranyl diphosphate (R01658, EC 2.5.1.1). Catalysed by geranylgeranyl diphosphate synthase, type II: ispA (FI9785_716).
2) Geranyl diphosphate + Isopentenyl diphosphate => trans,trans-Farnesyl diphosphate. Geranyl diphosphate + Isopentenyl diphosphate <=> Diphosphate + trans,trans-Farnesyl diphosphate (R02003, EC 2.5.1.10). Catalysed by geranylgeranyl diphosphate synthase, type II: ispA.
3) trans,trans-Farnesyl diphosphate + Isopentenyl diphosphate => Geranylgeranyl diphosphate. trans,trans-Farnesyl diphosphate + Isopentenyl diphosphate <=> Diphosphate + Geranylgeranyl diphosphate (R02061, EC 2.5.1.29). Catalysed by geranylgeranyl diphosphate synthase, type II: ispA.

C5 isoprenoid biosynthesis, mevalonate pathway (module M00095, partly present)
1) Acetyl-CoA <=> Acetoacetyl-CoA. 2 Acetyl-CoA <=> CoA + Acetoacetyl-CoA (R00238, EC 2.3.1.9). Catalysed by acetyl-CoA C-acetyltransferase: mvaC (FI9785_1400).
2) Acetoacetyl-CoA + Acetyl-CoA => (S)-3-Hydroxy-3-methylglutaryl-CoA. (S)-3-Hydroxy-3-methylglutaryl-CoA + CoA <=> Acetyl-CoA + H2O + Acetoacetyl-CoA (R01978, EC 2.3.3.10). Catalysed by hydroxymethylglutaryl-CoA synthase: mvaS (FI9785_1398).
3) (S)-3-Hydroxy-3-methylglutaryl-CoA => (R)-Mevalonate. Reaction R02082. No gene is listed for this step.
4) (R)-Mevalonate => (R)-5-Phosphomevalonate. ATP + (R)-Mevalonate <=> ADP + (R)-5-Phosphomevalonate (R02245, EC 2.7.1.36). Catalysed by mevalonate kinase: mvk (FI9785_975).
5) (R)-5-Phosphomevalonate => (R)-5-Diphosphomevalonate. ATP + (R)-5-Phosphomevalonate <=> ADP + (R)-5-Diphosphomevalonate (R03245, EC 2.7.4.2). Catalysed by phosphomevalonate kinase: pmvk (FI9785_973).
6) (R)-5-Diphosphomevalonate => Isopentenyl diphosphate. ATP + (R)-5-Diphosphomevalonate <=> ADP + Orthophosphate + Isopentenyl diphosphate + CO2 (R01121, EC 4.1.1.33). Catalysed by diphosphomevalonate decarboxylase: mvaD (FI9785_974).
7) Isopentenyl diphosphate <=> Dimethylallyl diphosphate (R01123, EC 5.3.3.2). Catalysed by isopentenyl-diphosphate Delta-isomerase: idi (FI9785_972).

Further reactions
- (S)-3-Hydroxy-3-methylglutaryl-CoA <=> (R)-Mevalonate. (R)-Mevalonate + CoA + 2 NAD+ <=> (S)-3-Hydroxy-3-methylglutaryl-CoA + 2 NADH + 2 H+ (R02081, EC 1.1.1.88). Catalysed by hydroxymethylglutaryl-CoA reductase: mvaA (FI9785_1399).
- D-Glyceraldehyde 3-phosphate + Pyruvate <=> 1-Deoxy-D-xylulose 5-phosphate. Pyruvate + D-Glyceraldehyde 3-phosphate <=> 1-Deoxy-D-xylulose 5-phosphate + CO2 (R05636, EC 2.2.1.7). Catalysed by 1-deoxy-D-xylulose-5-phosphate synthase: dxs (FI9785_424).
- trans,trans-Farnesyl diphosphate => di-trans,poly-cis-Undecaprenyl diphosphate. trans,trans-Farnesyl diphosphate + 8 Isopentenyl diphosphate <=> di-trans,poly-cis-Undecaprenyl diphosphate + 8 Diphosphate (R06447, EC 2.5.1.31). Catalysed by undecaprenyl diphosphate synthase: uppS (FI9785_770).

Modules complete in this genome
- C10-C20 isoprenoid biosynthesis, bacteria (M00364)
